Cardiolipin Biosynthesis CL(11:0/12:0/i-14:0/20:0) (PW185055)

Organism: Homo sapiens
Category: Metabolic

Summary
Cardiolipin (CL) is an important component of the inner mitochondrial membrane where it constitutes about 20% of the total lipid composition. It is essential for the optimal function of numerous enzymes that are involved in mitochondrial energy metabolism (Wikipedia). Cardiolipin biosynthesis occurs mainly in the mitochondria, but there also exists an alternative synthesis route for CDP-diacylglycerol that takes place in the endoplasmic reticulum. This second route may supplement this pathway. All membrane-localized enzymes are coloured dark green in the image. First, dihydroxyacetone phosphate (or glycerone phosphate) from glycolysis is used by the cytosolic enzyme glycerol-3-phosphate dehydrogenase [NAD(+)] to synthesize sn-glycerol 3-phosphate. Second, the mitochondrial outer membrane enzyme glycerol-3-phosphate acyltransferase esterifies an acyl-group to the sn-1 position of sn-glycerol 3-phosphate to form 1-acyl-sn-glycerol 3-phosphate (lysophosphatidic acid or LPA). Third, the enzyme 1-acyl-sn-glycerol-3-phosphate acyltransferase converts LPA into phosphatidic acid (PA or 1,2-diacyl-sn-glycerol 3-phosphate) by esterifying an acyl-group to the sn-2 position of the glycerol backbone. PA is then transferred to the inner mitochondrial membrane to continue cardiolipin synthesis. Fourth, magnesium-dependent phosphatidate cytidylyltransferase catalyzes the conversion of PA into CDP-diacylglycerol. Fifth, CDP-diacylglycerol--glycerol-3-phosphate 3-phosphatidyltransferase synthesizes phosphatidylglycerophosphate (PGP). Sixth, phosphatidylglycerophosphatase and protein-tyrosine phosphatase dephosphorylates PGP to form phosphatidylglycerol (PG). Last, cardiolipin synthase catalyzes the synthesis of cardiolipin by transferring a phosphatidyl group from a second CDP-diacylglycerol to PG. It requires a divalent metal cation cofactor.

Reactions among these elements
1. Dihydroxyacetone phosphate + NADH => Glycerol 3-phosphate + NAD; catalyst: Glycerol-3-phosphate dehydrogenase [NAD(+)], cytoplasmic (GPD1)

Proteins
Glycerol-3-phosphate dehydrogenase [NAD(+)], cytoplasmic (GPD1, P21695); 1-Acyl-sn-glycerol-3-phosphate acyltransferase epsilon (AGPAT5, Q9NUQ2); Phosphatidate cytidylyltransferase 2 (CDS2, O95674); CDP-diacylglycerol--glycerol-3-phosphate 3-phosphatidyltransferase, mitochondrial (PGS1, Q32NB8); Phosphatidylglycerophosphatase and protein-tyrosine phosphatase 1 (PTPMT1, Q8WUK0); Cardiolipin synthase (CRLS1, Q9UJA2); Glycerol-3-phosphate acyltransferase

Genes in the diagram
GPAM

Metabolites
Coenzyme A; Cytidine monophosphate; Cytidine triphosphate; Dihydroxyacetone phosphate; Glycerol 3-phosphate; Hydrogen Ion; Lauroyl-CoA; NAD; NADH; PG(16:0/16:0); Phosphate; Pyrophosphate; Undecanoyl-CoA; Water

References
PMID 16678169, PMID 21173190, PMID 22409430, PMID 18238778, PMID 16460752